Selenocompound metabolism in [Roseburia] sp. CAG:309 (metagenomic species pangenome msp_1490)
Subsystem of Gut microbiome atlas model msp_1490, a genome-scale metabolic model of [Roseburia] sp. CAG:309 (metagenomic species pangenome msp_1490). It holds 5 reactions.
The model file names no subsystems; reactions are grouped by the subsystem or pathway that their identifiers have in BiGG, VMH, KEGG or MetaCyc, so a group may be only a fragment of its pathway.

- H2O + Selenomethionine ⇌ NH3 + 2-Oxobutyrate + Methaneselenol in the cytosol. Selenomethionine methanethiol-lyase (deaminating) (EC 4.4.1.11), no gene assigned.
- Selenocysteine + O-Succinylhomoserine ⇌ Succinate + H+ + Selenocystathionine in the cytosol. O-Succinyl-L-homoserine succinate-lyase (adding cysteine) (EC 2.5.1.48), no gene assigned.
- Selenocysteine + O-Phosphorylhomoserine ⇌ Phosphate + H+ + Selenocystathionine in the cytosol. O-Phosphorylhomoserine succinate-lyase (adding cysteine) (EC 2.5.1.48), no gene assigned.
- 3 NADPH + 3 H+ + Selenite → 3 H2O + 3 NADP + Selenide in the cytosol. Hydrogen selenide:NADP+ oxidoreductase (EC 1.8.1.-), no gene assigned.
- H2O + ATP + Selenide ⇌ Phosphate + AMP + 2 H+ + Selenophosphate in the cytosol. ATP:selenide, water phosphotransferase (EC 2.7.9.3), no gene assigned.